One subsystem of AGORA2 Obesumbacterium proteus ATCC 12841, a genome-scale metabolic model of Obesumbacterium proteus ATCC 12841, version 2.01: 4 reactions and 4 genes.
Reactions are grouped by the subsystem they have in other AGORA2 strains.

- Adenine + 5-Phospho-alpha-D-ribose 1-diphosphate → AMP + Diphosphate in the cytoplasm. Adenine Phosphoribosyltransferase (EC 2.4.2.7, 2.4.2.8), encoded by M993_RS20130.
- Guanine + 5-Phospho-alpha-D-ribose 1-diphosphate → GMP + Diphosphate in the cytoplasm. Guanine Phosphoribosyltransferase (EC 2.4.2.22, 2.4.2.7, 2.4.2.8), encoded by M993_RS03460 or M993_RS02800.
- Hypoxanthine + 5-Phospho-alpha-D-ribose 1-diphosphate → IMP + Diphosphate in the cytoplasm. Hypoxanthine Phosphoribosyltransferase (Hypoxanthine) (EC 2.4.2.8), encoded by M993_RS03460.
- 5-Phospho-alpha-D-ribose 1-diphosphate + uracil → Diphosphate + UMP in the cytoplasm. uracil phosphoribosyltransferase (EC 2.4.2.9), encoded by M993_RS14835 and unknown gene.

Subsystem: Nucleotide salvage pathway